KBase model GCF_000022085.1: Galactose metabolism
Organism: Methylobacterium nodulans ORS 2060
3 reactions and 14 genes.
The model file names no subsystems; reactions are grouped by the subsystem or pathway that their identifiers have in BiGG, VMH, KEGG or MetaCyc, so a group may be only a fragment of its pathway.

1. UDPglucose 4-epimerase (rxn00214_c0), EC 5.1.3.2
   UDP-glucose <=> UDP-galactose  (cytosol)
   Genes: MNOD_RS04750 and MNOD_RS15040 and MNOD_RS04225 and MNOD_RS20355 and MNOD_RS05675 and MNOD_RS20360 and MNOD_RS37650 and MNOD_RS26510 and MNOD_RS22995 and MNOD_RS00175 and MNOD_RS37640 and MNOD_RS26505

2. ATP:2-dehydro-3-deoxy-galactonokinase (rxn02429_c0), EC 2.7.1.178, 2.7.1.58
   ATP + 2-Dehydro-3-deoxy-D-galactonate <=> ADP + H+ + 2-Dehydro-3-deoxy-D-galactonate 6-phosphate  (cytosol)
   Genes: MNOD_RS22655

3. 2-dehydro-3-deoxy-D-galactonate-6-phosphate D-glyceraldehyde-3-phosphate-lyase (pyruvate-forming) (rxn00783_c0), EC 4.1.2.21, 4.1.2.55
   2-Dehydro-3-deoxy-D-galactonate 6-phosphate <=> Pyruvate + Glyceraldehyde3-phosphate  (cytosol)
   Genes: MNOD_RS22660